One subsystem of Path2Models BMID000000140932, a genome-scale metabolic model of Niastella koreensis (strain DSM 17620 / KACC 11465 / GR20-10): 14 reactions and 21 genes.
The model assigns no subsystems; reactions are grouped by the KEGG pathway of their KEGG reaction, so a group may be only a fragment of its pathway. Arrows are two-way because the pipeline did not curate directions.

- H(+) + UDP-N-acetylmuramoyl-L-alanyl-D-glutamyl-6-carboxy-L-lysyl-D-alanyl-D-alanine + ADP + phosphate <-> UDP-N-acetylmuramoyl-L-alanyl-D-gamma-glutamyl-meso-2,6-diaminoheptanedioate(4-) + ATP + D-alanyl-D-alanine in the intracellular. UDP-N-acetylmuramoyl-L-alanyl-D-glutamyl-meso-2,6-diaminoheptanedioate:D-alanyl-D-alanine ligase(ADP-forming) (EC 6.3.2.10, 6.3.2.15), encoded by Niako_6992 or MetaCyc_GHC3_5692_MONOMER or MetaCyc_GHC3_7071_MONOMER.
- H(+) + D-alanyl-D-alanine + ADP + phosphate <-> 2 D-alanine zwitterion + ATP in the intracellular. D-alanine:D-alanine ligase (ADP-forming) (EC 6.3.2.4), encoded by Niako_0318 or MetaCyc_GHC3_321_MONOMER.
- H(+) + ADP + UDP-N-acetyl-alpha-D-muramoyl-L-alanyl-gamma-D-glutamyl-L-lysyl-D-alanyl-D-alanine + phosphate <-> ATP + D-alanyl-D-alanine + UDP-N-acetylmuramoyl-L-alanyl-D-gamma-glutamyl-L-lysine(3-) in the intracellular. UDP-N-acetylmuramoyl-L-alanyl-D-glutamyl-L-lysine:alanyl-D-alanine ligase (ADP-forming) (EC 6.3.2.10), encoded by Niako_6992.
- H(+) + UDP-N-acetylmuramoyl-L-alanyl-D-gamma-glutamyl-meso-2,6-diaminoheptanedioate(4-) + ADP + phosphate <-> ATP + meso-2,6-diaminopimelic acid dizwitterion + UDP-N-acetylmuramoyl-L-alanyl-D-glutamate(4-) in the intracellular. UDP-N-acetylmuramoyl-L-alanyl-D-glutamate:(L)-meso-2,6-diaminoheptanedioate gamma-ligase (ADP-forming) (EC 6.3.2.13), encoded by Niako_7319 or MetaCyc_GHC3_7398_MONOMER.
- H(+) + ADP + phosphate + UDP-N-acetylmuramoyl-L-alanyl-D-glutamate(4-) <-> UDP-N-acetylmuramoyl-L-alaninate(3-) + ATP + D-glutamate in the intracellular. UDP-N-acetylmuramoyl-L-alanine:D-glutamate ligase(ADP-forming) (EC 6.3.2.9), encoded by Niako_7321 or MetaCyc_GHC3_7400_MONOMER.
- H(+) + UDP-N-acetylmuramoyl-L-alaninate(3-) + ADP + phosphate <-> ATP + L-alanine zwitterion + UDP-N-acetyl-alpha-D-muramate in the intracellular. UDP-N-acetylmuramate:L-alanine ligase (ADP-forming) (EC 6.3.2.8), encoded by Niako_7324 or MetaCyc_GHC3_4461_MONOMER or MetaCyc_GHC3_7403_MONOMER.
- H(+) + NADH(2-) + UDP-N-acetyl-3-O-(1-carboxylatovinyl)-alpha-D-glucosamine <-> UDP-N-acetyl-alpha-D-muramate + NAD(+) in the intracellular. UDP-N-acetylmuramate:NADP+ oxidoreductase (EC 1.1.1.158), encoded by Niako_2923.
- H(+) + UDP-N-acetyl-3-O-(1-carboxylatovinyl)-alpha-D-glucosamine + NADPH <-> NADP(+) + UDP-N-acetyl-alpha-D-muramate in the intracellular. UDP-N-acetylmuramate:NADP+ oxidoreductase (EC 1.1.1.158), encoded by Niako_2923 or MetaCyc_GHC3_2955_MONOMER.
- H2O + Undecaprenyl diphosphate <-> H(+) + ditrans,octacis-undecaprenyl phosphate + phosphate in the intracellular. undecaprenyl-diphosphate phosphohydrolase (EC 3.6.1.27), encoded by Niako_6936.
- undecaprenyldiphosphonato-N-acetylmuramoyl-L-alanyl-D-gamma-glutamyl-L-lysyl-D-alanyl-D-alanine + UMP(2-) <-> UDP-N-acetyl-alpha-D-muramoyl-L-alanyl-gamma-D-glutamyl-L-lysyl-D-alanyl-D-alanine + ditrans,octacis-undecaprenyl phosphate in the intracellular. UDPMurAc(oyl-L-Ala-D-gamma-Glu-L-Lys-D-Ala-D-Ala):undecaprenyl-phosphate phospho-N-acetylmuramoyl-pentapeptide-transferase (EC 2.7.8.13), encoded by Niako_7320.
- UDP-N-acetylmuramoyl-L-alanyl-D-glutamyl-6-carboxy-L-lysyl-D-alanyl-D-alanine + ditrans,octacis-undecaprenyl phosphate <-> N-acetylmuramoyl-L-alanyl-D-glutamyl-meso-2,6-diaminopimelyl-D-alanyl-D-alanine-diphosphoundecaprenol + UMP(2-) in the intracellular. UDP-N-acetylmuramoyl-L-alanyl-gamma-D-glutamyl-meso-2,6-diaminopimeloyl-D-alanyl-D-alanine:undecaprenyl-phosphate phospho-N-acetylmuramoyl-pentapeptide-transferase (EC 2.7.8.13), encoded by Niako_7320 or MetaCyc_GHC3_7399_MONOMER.
- H(+) + N-acetylmuramoyl-L-alanyl-D-glutamyl-meso-2,6-diaminopimelyl-D-alanyl-D-alanine-diphosphoundecaprenyl-N-acetylglucosamine + UDP <-> N-acetylmuramoyl-L-alanyl-D-glutamyl-meso-2,6-diaminopimelyl-D-alanyl-D-alanine-diphosphoundecaprenol + UDP-N-acetyl-alpha-D-glucosamine(2-) in the intracellular. UDP-N-acetyl-D-glucosamine:undecaprenyl-diphospho-N-acetylmuramoyl-L-alanyl-gamma-D-glutamyl-meso-2,6-diaminopimeloyl-D-alanyl-D-alanine 4-beta-N-acetylglucosaminlytransferase (EC 2.4.1.227), encoded by Niako_7323 or MetaCyc_GHC3_7402_MONOMER.
- UDP-N-acetyl-alpha-D-glucosamine(2-) + phosphoenolpyruvate <-> UDP-N-acetyl-3-O-(1-carboxylatovinyl)-alpha-D-glucosamine + phosphate in the intracellular. Phosphoenolpyruvate:UDP-N-acetyl-D-glucosamine 1-carboxyvinyl-transferase (EC 2.5.1.7), encoded by Niako_6583 or MetaCyc_GHC3_6653_MONOMER.
- H(+) + undecaprenyldiphosphonato-N-acetyl-(N-acetylglucosaminyl)muramoyl-L-alanyl-gamma-D-glutamyl-L-lysyl-D-alanyl-D-alanine + UDP <-> undecaprenyldiphosphonato-N-acetylmuramoyl-L-alanyl-D-gamma-glutamyl-L-lysyl-D-alanyl-D-alanine + UDP-N-acetyl-alpha-D-glucosamine(2-) in the intracellular. UDP-N-acetyl-D-glucosamine:N-acetyl-alpha-D-muramyl(oyl-L-Ala-gamma-D-Glu-L-Lys-D-Ala-D-Ala)-diphosphoundecaprenol 4-beta-N-acetylglucosaminlytransferase (EC 2.4.1.227), encoded by Niako_7323 or MetaCyc_GHC3_7402_MONOMER.

Subsystem: Peptidoglycan biosynthesis